One subsystem of 1414851.3 (emmamglass/ProbioticsAndWomensHealth), a genome-scale metabolic model of Pelistega indica: 5 reactions and 22 genes.
The model file names no subsystems; reactions are grouped by the subsystem or pathway that their identifiers have in BiGG, VMH, KEGG or MetaCyc, so a group may be only a fragment of its pathway.
Gene identifiers with a prefix, such as ipo:Ilyop_2474, appear to be sequence matches in KEGG and can belong to other species.

reaction | equation | compartment | EC | gene rule | PMID
Hydrogen selenide:NADP+ oxidoreductase | Selenite + 3 NADPH + 4 H+ <-> Selenide + 3 H2O + 3 NADP | cytosol | 1.8.1.-, 1.8.1.9 | ipo:Ilyop_2474 or req:REQ_25220 or haly:HYG82_07210 or bpt:Bpet1573 or miu:ABE85_23390 or msal:DSM43276_02439 or tas:TASI_0294 | -
methaneselenol:NADP+ oxidoreductase | Methylselenic acid + 2 NADPH + 3 H+ <-> Methaneselenol + 2 H2O + 2 NADP | cytosol | 1.8.1.9 | ipo:Ilyop_2474 or req:REQ_25220 or haly:HYG82_07210 or bpt:Bpet1573 or miu:ABE85_23390 or msal:DSM43276_02439 or tas:TASI_0294 | -
Selenocystathionine L-homocysteine-lyase (deaminating) | Selenocystathionine + H2O <-> NH3 + Pyruvate + Selenohomocysteine | cytosol | 4.4.1.8 | panr:A7J50_2710 or ppg:PputGB1_3161 or amim:MIM_c03480 | -
5-methyltetrahydropteroyltri-L-glutamate:L-selenohomocysteine Se-methyltransferase | 5-Methyltetrahydropteroyltri-L-glutamate + Selenohomocysteine <-> Tetrahydropteroyltri-L-glutamate + Selenomethionine | cytosol | 2.1.1.13, 2.1.1.14 | amim:MIM_c36950 or pus:CKA81_11975 or bgo:BM43_5299 or daa:AKL17_2636 or aff:H3L97_05575 | -
ATP:selenate adenylyltransferase | Selenate + ATP <-> PPi + Adenylylselenate | cytosol | 2.7.7.4 | ahu:A6A40_03165 or nja:NSJP_1464 or bot:CIT37_06100 or rpt:Rpal_0824 or mtea:DK419_27425 or brr:C1N80_09495 or pmob:HG718_01310 | -

Subsystem: Selenocompound metabolism